EMBL GEMs Intestinimonas butyriciproducens AF211: Nucleotide Salvage Pathway
Organism: Intestinimonas butyriciproducens AF211
91 reactions and 45 genes.
The model file names no subsystems; reactions are grouped by the subsystem or pathway that their identifiers have in BiGG, VMH, KEGG or MetaCyc, so a group may be only a fragment of its pathway.

- AMP + ATP <-> 2 ADP in the cytosol. Adenylate kinase (EC 2.7.4.3), encoded by SRB521_RS14180.
- AMP + GTP <-> ADP + GDP in the cytosol. Adentylate kinase (GTP) (EC 2.7.4.4), encoded by SRB521_RS14180.
- ATP -> CAMP + Diphosphate in the cytosol. Adenylate cyclase (EC 4.6.1.1), encoded by WP_033117100.1.
- CAMP + H2O -> AMP + H+ in the cytosol. 3',5'-cyclic-nucleotide phosphodiesterase (EC 3.1.4.53), encoded by WP_058118754.1.
- ATP + H+ + H2O -> ITP + Ammonium in the cytosol. ATP amine hydrolysis (spontaneous) (EC 3.5.4.18), spontaneous (no gene).
- AMP + ITP <-> ADP + IDP in the cytosol. Adentylate kinase (ITP), encoded by SRB521_RS14180.
- H2O + ITP -> H+ + IDP + Phosphate in the cytosol. Nucleoside-triphosphatase (ITP) (EC 3.6.1.5), encoded by WP_033116716.1.
- H2O + ITP -> H+ + IMP + Diphosphate in the cytosol. Nucleoside triphosphate pyrophosphorylase (itp) (EC 3.6.1.8), encoded by WP_058116928.1 or SRB521_RS05270.
- H2O + IMP -> Inosine + Phosphate in the cytosol. 5'-nucleotidase (IMP) (EC 3.1.3.5), encoded by WP_082636117.1.
- H2O + Inosine -> Hypoxanthine + D-Ribose in the cytosol. Inosine hydrolase (EC 3.2.2.8), encoded by WP_033118689.1.
- H2O + Hypoxanthine + NAD+ -> H+ + NADH + Xanthine in the cytosol. Hypoxanthine dehydrogenase (EC 1.17.1.4), encoded by SRB521_RS07925 or (WP_033118287.1 and WP_058118660.1 and WP_058118661.1).
- Phosphate + Xanthosine <-> Alpha-D-Ribose 1-phosphate + Xanthine in the cytosol. Purine-nucleoside phosphorylase (Xanthosine) (EC 2.4.2.1), encoded by SRB521_RS01440.
- Adenosine + Phosphate <-> Adenine + Alpha-D-Ribose 1-phosphate in the cytosol. Purine-nucleoside phosphorylase (Adenosine) (EC 2.4.2.1), encoded by SRB521_RS01440.
- Deoxyadenosine + Phosphate <-> 2-Deoxy-D-ribose 1-phosphate + Adenine in the cytosol. Purine-nucleoside phosphorylase (Deoxyadenosine) (EC 2.4.2.1), encoded by SRB521_RS01440.
- Deoxyuridine + Phosphate <-> 2-Deoxy-D-ribose 1-phosphate + Uracil in the cytosol. Deoxyuridine phosphorylase (EC 2.4.2.4), encoded by SRB521_RS01440.
- Deoxyguanosine + Phosphate <-> 2-Deoxy-D-ribose 1-phosphate + Guanine in the cytosol. Purine-nucleoside phosphorylase (Deoxyguanosine) (EC 2.4.2.4), encoded by SRB521_RS01440.
- Deoxyinosine + Phosphate <-> 2-Deoxy-D-ribose 1-phosphate + Hypoxanthine in the cytosol. Purine-nucleoside phosphorylase (Deoxyinosine) (EC 2.4.2.4), encoded by SRB521_RS01440.
- Hypoxanthine + 5-Phospho-alpha-D-ribose 1-diphosphate -> IMP + Diphosphate in the cytosol. Hypoxanthine phosphoribosyltransferase (Hypoxanthine) (EC 2.4.2.8), encoded by WP_033118578.1.
- Inosine + Phosphate <-> Hypoxanthine + Alpha-D-Ribose 1-phosphate in the cytosol. Purine-nucleoside phosphorylase (Inosine) (EC 2.4.2.15), encoded by SRB521_RS01440.
- Guanosine + Phosphate <-> Guanine + Alpha-D-Ribose 1-phosphate in the cytosol. Purine-nucleoside phosphorylase (Guanosine) (EC 2.4.2.15), encoded by SRB521_RS01440.
- Guanine + 5-Phospho-alpha-D-ribose 1-diphosphate -> GMP + Diphosphate in the cytosol. Guanine phosphoribosyltransferase (EC 2.4.2.8), encoded by WP_033118578.1.
- ATP + GMP <-> ADP + GDP in the cytosol. Guanylate kinase (GMP:ATP) (EC 2.7.4.8), encoded by WP_058117696.1.
- GMP + H2O -> Guanosine + Phosphate in the cytosol. 5'-nucleotidase (GMP) (EC 3.1.3.5), encoded by WP_058118223.1 or WP_082636117.1.
- Phosphate + Uridine <-> Alpha-D-Ribose 1-phosphate + Uracil in the cytosol. Pyrimidine-nucleoside phosphorylase (uracil) (EC 2.4.2.3), encoded by WP_058117796.1.
- 5-Phospho-alpha-D-ribose 1-diphosphate + Uracil -> Diphosphate + UMP in the cytosol. Uracil phosphoribosyltransferase (EC 2.4.2.9), encoded by upp.
- H2O + UMP -> Phosphate + Uridine in the cytosol. 5'-nucleotidase (UMP) (EC 3.1.3.5), encoded by WP_058116855.1 or WP_058118223.1 or WP_082636117.1.
- ATP + Uridine -> ADP + H+ + UMP in the cytosol. Uridine kinase  ATPUridine (EC 2.7.1.48), encoded by udk or WP_058116802.1.
- ATP + UMP <-> ADP + UDP in the cytosol. UMP kinase (EC 2.7.4.4), encoded by cmk or pyrH.
- GTP + Uridine -> GDP + H+ + UMP in the cytosol. Uridine kinase (GTP:Uridine) (EC 2.7.1.48), encoded by udk or WP_058116802.1.
- H2O + NAD+ + Xanthine -> H+ + NADH + Urate in the cytosol. Xanthine dehydrogenase (EC 1.17.1.4), encoded by SRB521_RS07925 or (WP_033118287.1 and WP_058118660.1 and WP_058118661.1).
- 5-Phospho-alpha-D-ribose 1-diphosphate + Xanthine -> Diphosphate + Xanthosine 5'-phosphate in the cytosol. Xanthine phosphoribosyltransferase (EC 2.4.2.8), encoded by SRB521_RS15765.
- H2O + Xanthosine 5'-phosphate -> Phosphate + Xanthosine in the cytosol. 5'-nucleotidase (XMP) (EC 3.1.3.5), encoded by WP_058118223.1 or WP_082636117.1.
- H2O + Xanthosine -> D-Ribose + Xanthine in the cytosol. Xanthosine hydrolase (EC 3.2.2.1), encoded by WP_033118689.1.
- Cytosine + H+ + H2O -> Ammonium + Uracil in the cytosol. Cytosine deaminase (EC 3.5.4.1), encoded by WP_033117686.1.
- ATP + CMP <-> ADP + CDP in the cytosol. Cytidylate kinase (CMP) (EC 2.7.4.25), encoded by cmk.
- ATP + CDP <-> ADP + CTP in the cytosol. Nucleoside-diphosphate kinase (ATP:CDP) (EC 2.7.4.6), encoded by SRB521_RS14180.
- CTP + H2O -> CDP + H+ + Phosphate in the cytosol. Nucleoside-triphosphatase (CTP) (EC 3.6.1.5), encoded by WP_033116716.1.
- CDP + Reduced thioredoxin -> DCDP + H2O + Oxidized thioredoxin in the cytosol. Ribonucleoside-diphosphate reductase (CDP) (EC 1.17.4.1), encoded by trxA or WP_058118355.1.
- ATP + DCMP <-> ADP + DCDP in the cytosol. Cytidylate kinase (dCMP) (EC 2.7.4.25), encoded by cmk.
- ATP + DCDP <-> ADP + DCTP in the cytosol. Nucleoside-diphosphate kinase (ATP:dCDP) (EC 2.7.4.6), encoded by SRB521_RS14180.
- DCTP + H2O -> DCMP + H+ + Diphosphate in the cytosol. Nucleoside triphosphate pyrophosphorylase (dctp) (EC 3.6.1.65), encoded by WP_058116928.1.
- DCMP + H2O -> Deoxycytidine + Phosphate in the cytosol. 5'-nucleotidase (dCMP) (EC 3.1.3.89), encoded by WP_058117023.1 or WP_058118223.1.
- Deoxycytidine + H+ + H2O -> Deoxyuridine + Ammonium in the cytosol. Deoxycytidine deaminase (EC 3.5.4.5), encoded by cdd.
- ATP + Deoxyuridine -> ADP + DUMP + H+ in the cytosol. Deoxyuridine kinase (ATP:Deoxyuridine) (EC 2.7.1.21), encoded by WP_058118420.1.
- DUMP + H2O -> Deoxyuridine + Phosphate in the cytosol. 5'-nucleotidase (dUMP) (EC 3.1.3.89), encoded by WP_058116855.1 or WP_058117023.1 or WP_058118223.1.
- DUMP + 5,10-Methylenetetrahydrofolate -> 7,8-Dihydrofolate + DTMP in the cytosol. Thymidylate synthase (EC 2.1.1.45), encoded by WP_033117062.1 or WP_058117029.1.
- ATP + DTMP <-> ADP + DTDP in the cytosol. DTMP kinase (EC 2.7.4.9), encoded by SRB521_RS11545.
- ATP + DTDP <-> ADP + DTTP in the cytosol. Nucleoside-diphosphate kinase (ATP:dTDP) (EC 2.7.4.6), encoded by SRB521_RS14180.
- DTTP + H2O -> DTMP + H+ + Diphosphate in the cytosol. Nucleoside triphosphate pyrophosphorylase (dttp) (EC 3.6.1.19), encoded by WP_058116928.1.
- DTMP + H2O -> Phosphate + Thymidine in the cytosol. 5'-nucleotidase (dTMP) (EC 3.1.3.89), encoded by WP_058116855.1 or WP_058117023.1 or WP_058118223.1.
- ATP + Thymidine -> ADP + DTMP + H+ in the cytosol. Thymidine kinase (ATP:thymidine) (EC 2.7.1.21), encoded by WP_058118420.1.
- ATP + DUMP <-> ADP + DUDP in the cytosol. Uridylate kinase (dUMP) (EC 2.7.4.9), encoded by cmk or pyrH.
- ATP + DUDP <-> ADP + DUTP in the cytosol. Nucleoside-diphosphate kinase (ATP:dUDP) (EC 2.7.4.6), encoded by SRB521_RS14180.
- DUTP + H2O -> DUMP + H+ + Diphosphate in the cytosol. DUTP diphosphatase (EC 3.6.1.23), encoded by dut.
- CTP + H2O -> CMP + H+ + Diphosphate in the cytosol. Nucleoside triphosphate pyrophosphorylase (ctp) (EC 3.6.1.8), encoded by WP_058116928.1.
- CTP + Reduced thioredoxin -> DCTP + H2O + Oxidized thioredoxin in the cytosol. Ribonucleoside triphosphate reductase  CTP (EC 1.17.4.2), encoded by WP_058118277.1.
- 2 GTP -> 2 Diphosphate + Cyclic diguanosine monophosphate in the cytosol. Diguanylate cyclase, encoded by SRB521_RS11560 or WP_058117512.1 or SRB521_RS12155 or WP_058118295.1 or SRB521_RS14700 or WP_058118754.1 or WP_082636023.1 or WP_082636079.1.
- GTP + H+ + H2O -> Ammonium + XTP in the cytosol. GTP amine hydrolysis (spontaneous), spontaneous (no gene).
- H2O + XTP -> H+ + Diphosphate + Xanthosine 5'-phosphate in the cytosol. Nucleoside triphosphate pyrophosphorylase (xtp) (EC 3.6.1.66), encoded by SRB521_RS05270.
- H2O + 5-Phosphoguanylyl(3->5)guanosine -> 2 GMP + H+ in the cytosol. Linear diguanylate phosphodiesterase, no gene assigned.
- ATP + GDP <-> ADP + GTP in the cytosol. Nucleoside-diphosphate kinase (ATP:GDP) (EC 2.7.4.6), encoded by SRB521_RS14180.
- ATP + UDP <-> ADP + UTP in the cytosol. Nucleoside-diphosphate kinase (ATP:UDP) (EC 2.7.4.6), encoded by SRB521_RS14180.
- H2O + UTP -> H+ + Diphosphate + UMP in the cytosol. Nucleoside triphosphate pyrophosphorylase (utp) (EC 3.6.1.8), encoded by WP_058116928.1.
- Reduced thioredoxin + UTP -> DUTP + H2O + Oxidized thioredoxin in the cytosol. Ribonucleoside triphosphate reductase  UTP (EC 1.17.4.2), encoded by WP_058118277.1.
- ATP + H+ + Nicotinate D-ribonucleotide <-> Deamino-NAD+ + Diphosphate in the cytosol. Nicotinate-nucleotide adenylyltransferase (EC 2.7.7.18), encoded by WP_058118036.1.
- CMP + H2O -> Cytidine + Phosphate in the cytosol. 5'-nucleotidase (CMP) (EC 3.1.3.91), encoded by WP_058118223.1 or WP_082636117.1.
- Cytidine + H+ + H2O -> Ammonium + Uridine in the cytosol. Cytidine deaminase (EC 3.5.4.5), encoded by cdd.
- ATP + Cytidine -> ADP + CMP + H+ in the cytosol. ATP:cytidine 5'-phosphotransferase (EC 2.7.1.48), encoded by udk.
- Cytidine + GTP -> CMP + GDP + H+ in the cytosol. Cytidine kinase (GTP) (EC 2.7.1.48), encoded by udk or WP_058116802.1.
- AMP + H2O -> Adenosine + Phosphate in the cytosol. 5'-nucleotidase (AMP) (EC 3.1.3.5), encoded by WP_058118223.1 or WP_082636117.1.
- Adenosine + ATP -> ADP + AMP + H+ in the cytosol. Adenosine kinase (EC 2.7.1.74), encoded by SRB521_RS14180.
- GTP + H2O -> GDP + H+ + Phosphate in the cytosol. Nucleoside-triphosphatase (GTP) (EC 3.6.5.6), encoded by WP_033116716.1.
- GTP + H2O -> GMP + H+ + Diphosphate in the cytosol. Nucleoside triphosphate pyrophosphorylase (gtp) (EC 3.6.1.8), encoded by WP_058116928.1.
- ATP + H2O -> AMP + H+ + Diphosphate in the cytosol. Nucleoside triphosphate pyrophosphorylase (atp) (EC 3.6.1.8), encoded by WP_058116928.1.
- ADP + Reduced thioredoxin -> DADP + H2O + Oxidized thioredoxin in the cytosol. Ribonucleoside-diphosphate reductase (ADP) (EC 1.17.4.1), encoded by trxA or WP_058118355.1.
- ATP + DAMP <-> ADP + DADP in the cytosol. Deoxyadenylate kinase (EC 2.7.4.3), encoded by SRB521_RS14180 or WP_058117236.1.
- ATP + DADP <-> ADP + DATP in the cytosol. Nucleoside-diphosphate kinase (ATP:dADP) (EC 2.7.4.6), encoded by SRB521_RS14180.
- DATP + H+ + H2O -> DITP + Ammonium in the cytosol. DATP amine hydrolysis (spontaneous), spontaneous (no gene).
- DITP + H2O -> DIMP + H+ + Diphosphate in the cytosol. Nucleoside triphosphate pyrophosphorylase (ditp) (EC 3.6.1.66), encoded by WP_058116928.1 or SRB521_RS05270.
- DIMP + H2O -> Deoxyinosine + Phosphate in the cytosol. 5'-nucleotidase (dIMP), encoded by WP_058117023.1.
- DATP + H2O -> DAMP + H+ + Diphosphate in the cytosol. Nucleoside triphosphate pyrophosphorylase (datp) (EC 3.6.1.19), encoded by WP_058116928.1.
- DAMP + H2O -> Deoxyadenosine + Phosphate in the cytosol. 5'-nucleotidase (dAMP) (EC 3.1.3.89), encoded by WP_058117023.1 or WP_058118223.1.
- GDP + Reduced thioredoxin -> DGDP + H2O + Oxidized thioredoxin in the cytosol. Ribonucleoside-diphosphate reductase (GDP) (EC 1.17.4.1), encoded by trxA or WP_058118355.1.
- ATP + DGMP <-> ADP + DGDP in the cytosol. Deoxyguanylate kinase (dGMP:ATP) (EC 2.7.4.8), encoded by WP_058117696.1.
- ATP + DGDP <-> ADP + DGTP in the cytosol. Nucleoside-diphosphate kinase (ATP:dGDP) (EC 2.7.4.6), encoded by SRB521_RS14180.
- DGTP + H2O -> DGMP + H+ + Diphosphate in the cytosol. Nucleoside triphosphate pyrophosphorylase (dgtp) (EC 3.6.1.19), encoded by WP_058116928.1.
- DGMP + H2O -> Deoxyguanosine + Phosphate in the cytosol. 5'-nucleotidase (dGMP) (EC 3.1.3.89), encoded by WP_058117023.1 or WP_058118223.1.
- DGTP + H2O -> Deoxyguanosine + Inorganic triphosphate in the cytosol. Nucleoside triphosphate tripolyhydrolase (EC 3.1.5.1), encoded by SRB521_RS06485.
- Reduced thioredoxin + UDP -> DUDP + H2O + Oxidized thioredoxin in the cytosol. Ribonucleoside-diphosphate reductase (UDP) (EC 1.17.4.1), encoded by trxA or WP_058118355.1.
- ATP + Reduced thioredoxin -> DATP + H2O + Oxidized thioredoxin in the cytosol. Ribonucleoside triphosphate reductase  ATP (EC 1.17.4.2), encoded by WP_058118277.1.
- GTP + Reduced thioredoxin -> DGTP + H2O + Oxidized thioredoxin in the cytosol. Ribonucleoside triphosphate reductase  GTP (EC 1.17.4.2), encoded by WP_058118277.1.

Genes: SRB521_RS14180, WP_033117100.1, WP_033117686.1, cdd, udk, WP_058116802.1, cmk, WP_058117236.1, WP_058117696.1, SRB521_RS11560, WP_058117512.1, SRB521_RS12155, WP_058118295.1, SRB521_RS14700, WP_058118754.1, WP_082636023.1, WP_082636079.1, SRB521_RS11545, WP_058118420.1, SRB521_RS01440, dut, WP_033118578.1, SRB521_RS07925, WP_033118287.1, WP_058118660.1, WP_058118661.1, WP_033118689.1, WP_058118036.1, WP_058116855.1, WP_058117023.1, WP_058118223.1, WP_082636117.1, WP_033116716.1, WP_058116928.1, SRB521_RS05270, SRB521_RS06485, WP_058117796.1, trxA, WP_058118355.1, WP_058118277.1, WP_033117062.1, WP_058117029.1, pyrH, upp, SRB521_RS15765